One subsystem of AGORA2 Escherichia coli KTE180, a genome-scale metabolic model of Escherichia coli KTE180, version 2.01: 26 reactions and 28 genes.

1. Amylomaltase (maltotriose), EC 2.4.1.25
   Maltose + maltotriose -> D-glucose + Maltotetraose  (cytosol)
   Genes: WKY_RS06285

2. beta-glucosidase (methyl-alpha-D-glucoside), EC 3.2.1.21
   Water + alpha-Methyl-D-glucoside <-> D-glucose + methanol  (cytosol)
   Genes: WP_032157959.1

3. beta-glucosidase, EC 3.2.1.21
   Water + beta-Methylglucoside <-> D-glucose + methanol  (cytosol)
   Genes: WP_032157959.1

4. Maltose phosphorylase, EC 2.4.1.8
   Maltose + hydrogenphosphate <-> beta D-Glucose 1-phosphate + D-glucose  (cytosol)
   Genes: WKY_RS16970 and WKY_RS16970

5. alpha,alpha-Trehalose:orthophosphate beta-D-glucosyltransferase, EC 2.4.1.64
   hydrogenphosphate + Trehalose <-> beta D-Glucose 1-phosphate + D-glucose  (cytosol)
   Genes: WKY_RS16970 and WKY_RS16970

6. Sucrose:sucrose 1F-beta-D-fructosyltransferase
   2 Sucrose <-> 1F-beta-D-Fructosylsucrose + D-glucose  (cytosol)
   Genes: WKY_RS19070 or WP_001298298.1

7. Amylomaltase (maltotetraose), EC 2.4.1.25
   Maltose + Maltotetraose -> D-glucose + maltopentaose  (cytosol)
   Genes: WKY_RS06285

8. Amylomaltase (maltopentaose), EC 2.4.1.25
   Maltose + maltopentaose -> D-glucose + Maltohexaose  (cytosol)
   Genes: WKY_RS06285

9. Amylomaltase (maltohexaose), EC 2.4.1.25
   Maltose + Maltohexaose -> D-glucose + maltoheptaose  (cytosol)
   Genes: WKY_RS06285

10. Maltodextrin phosphorylase (maltoheptaose), EC 2.4.1.1
   maltoheptaose + hydrogenphosphate <-> D-Glucose 1-phosphate + Maltohexaose  (cytosol)
   Genes: WP_000081889.1 or WKY_RS06280

11. 3 phospho D glyceroyl phosphate alpha D glucose 1 phosphate 6 phosphotransferase
   3-Phospho-D-glyceroyl phosphate + D-Glucose 1-phosphate -> 3-Phospho-D-glycerate + Alpha-D-Glucose 1,6-bisphosphate  (cytosol)
   Genes: WKY_RS03635

12. D Glucose 1 phosphate D glucose 1 phosphate 6 phosphotransferase irreversible
   2 D-Glucose 1-phosphate + proton -> Alpha-D-Glucose 1,6-bisphosphate + D-glucose  (cytosol)
   Genes: WP_001297976.1

13. Maltodextrin phosphorylase (maltopentaose), EC 2.4.1.1
   maltopentaose + hydrogenphosphate <-> D-Glucose 1-phosphate + Maltotetraose  (cytosol)
   Genes: WKY_RS06280 or WP_000081889.1

14. Maltodextrin phosphorylase (maltohexaose), EC 2.4.1.1
   Maltohexaose + hydrogenphosphate <-> D-Glucose 1-phosphate + maltopentaose  (cytosol)
   Genes: WKY_RS06280 or WP_000081889.1

15. 1,4-beta-D-Glucan glucohydrolase, EC 3.2.1.21
   cellobiose + Water -> 2 D-glucose  (cytosol)
   Genes: WP_032157959.1

16. beta-glucoside kinase, cellobiose kinase
   ATP + cellobiose -> 6-Phospho-beta-D-glucosyl-(1,4)-D-glucose + ADP + proton  (cytosol)
   Genes: WKY_RS18225 or WP_001116600.1

17. glycogen synthase (ADPGlc), EC 2.4.1.21
   ADP alpha-D-glucoside(2-) -> ADP + Glycogen + proton  (cytosol)
   Genes: WKY_RS06185

18. glycogen phosphorylase
   Glycogen + hydrogenphosphate -> D-Glucose 1-phosphate  (cytosol)
   Genes: (WKY_RS06280 or WP_000081889.1) or (WP_000993444.1 or WKY_RS06190)

19. Alpha-Glucosidase, EC 3.2.1.20
   Water + Maltose -> 2 D-glucose  (cytosol)
   Genes: WP_000695435.1 or WKY_RS21945

20. maltose-6-phosphate hydrolase, EC 3.2.1.122
   Water + Maltose 6-phosphate -> D-Glucose 6-phosphate + D-glucose  (cytosol)

21. alpha,alpha-trehalose-phosphate synthase (UDP-forming), EC 2.4.1.15
   D-Glucose 6-phosphate + UDPglucose -> proton + alpha,alpha-Trehalose 6-phosphate + UDP  (cytosol)
   Genes: WKY_RS14265

22. trehalose-6-phosphate hydrolase, EC 3.2.1.93
   Water + alpha,alpha-Trehalose 6-phosphate -> D-Glucose 6-phosphate + D-glucose  (cytosol)
   Genes: WKY_RS01720

23. trehalose-phosphatase, EC 3.1.3.12
   Water + alpha,alpha-Trehalose 6-phosphate -> hydrogenphosphate + Trehalose  (cytosol)
   Genes: WKY_RS14260

24. Alpha, Alpha-Trehalase, EC 3.2.1.28
   Water + Trehalose -> 2 D-glucose  (cytosol)
   Genes: (WKY_RS17565 or WP_000934214.1 or WP_000841739.1) or WKY_RS05615 or (WP_000945903.1 or WKY_RS15590)

25. maltose O-acetyltransferase, EC 2.3.1.79
   Acetyl-CoA + Maltose <-> Acetyl-maltose + Coenzyme A  (cytosol)
   Genes: WP_000102543.1 or WKY_RS21670

26. UDPglucose Pyrophosphohydrolase, EC 3.6.1.45, 3.6.1.8, 3.6.1.9
   Water + UDPglucose -> D-Glucose 1-phosphate + 2 proton + UMP  (cytosol)
   Genes: WKY_RS21565

Genes: WKY_RS06285, WP_032157959.1, WKY_RS18225, WP_001116600.1, WKY_RS03635, WP_001297976.1, WKY_RS06280, WP_000081889.1, WP_000993444.1, WKY_RS06190, WKY_RS06185, WP_000695435.1, WKY_RS21945, WP_000102543.1, WKY_RS21670, WKY_RS16970, WKY_RS19070, WP_001298298.1, WKY_RS01720, WKY_RS14260, WKY_RS14265, WKY_RS17565, WP_000934214.1, WP_000841739.1, WKY_RS05615, WP_000945903.1, WKY_RS15590, WKY_RS21565

Subsystem: Starch and sucrose metabolism